Acarbose and validamycin biosynthesis - Streptococcus pyogenes HSC5 (serotype M14)
KEGG pathway spyh00525
Organism: Streptococcus pyogenes HSC5 (serotype M14) (Prokaryotes > Bacteria > Bacilli > Streptococcus)
The steps and any description are KEGG's general ones. This genome's genes are matched to them by orthology.
Only part of this genome's gene assignments is listed here.
Class: Metabolism > Biosynthesis of other secondary metabolites

Reactions
D-Glucose 1-phosphate => dTDP-glucose. dTTP + D-Glucose 1-phosphate <=> Diphosphate + dTDP-glucose (R02328, EC 2.7.7.24). Catalysed by glucose-1-phosphate thymidylyltransferase: L897_03845.
dTDP-glucose => dTDP-4-oxo-6-deoxy-D-glucose. dTDP-glucose <=> dTDP-4-oxo-6-deoxy-D-glucose + H2O (R06513, EC 4.2.1.46). Catalysed by dTDP-glucose 4,6-dehydratase: L897_03855.
